Methane metabolism in Firmicutes bacterium CAG:110
Subsystem of 1263000.0 (lanl/friendlyNets), a genome-scale metabolic model of Firmicutes bacterium CAG:110. It holds 3 reactions and 4 genes.
The model file names no subsystems; reactions are grouped by the subsystem or pathway that their identifiers have in BiGG, VMH, KEGG or MetaCyc, so a group may be only a fragment of its pathway.

reaction | equation | compartment | EC | gene rule | PMID
ATP:D-fructose-6-phosphate 1-phosphotransferase | D-fructose-6-phosphate + ATP => D-fructose-1,6-bisphosphate + ADP + H+ | cytosol | 2.7.1.11 | CCX90138.1 | -
D-fructose-1,6-bisphosphate D-glyceraldehyde-3-phosphate-lyase (glycerone-phosphate-forming) | D-fructose-1,6-bisphosphate <=> Glycerone-phosphate + Glyceraldehyde3-phosphate | cytosol | 4.1.2.13 | CCX90022.1 or CCX92981.1 or CCX91601.1 | -
S-(hydroxymethyl)glutathione synthase | Formaldehyde + GSH <=> S-(Hydroxymethyl)glutathione | cytosol | 4.4.1.22 | - | -